CDP-diacylglycerol biosynthesis III in an organism or community that the file does not name
Subsystem of output_orthofinder_from_IAI1 (PaulineGHG/aucomana), a genome-scale metabolic model of an organism or community that the file does not name. It holds 4 reactions and 4 genes.

1. glycerol-3-phosphate dehydrogenase (NAD+) (GLYC3PDEHYDROGBIOSYN-RXN)
   glycerone phosphate + NAD(P)H + H+ => sn-glycerol 3-phosphate + NAD(P)+  (cytosol)
   Genes: c4430

2. 1-acyl glycerol-3-phosphate synthetase component (RXN-9591)
   an acyl phosphate + sn-glycerol 3-phosphate => a 1-acyl-sn-glycerol 3-phosphate + phosphate  (cytosol)
   Genes: c3809

3. 1-acyl-sn-glycerol-3-phosphate acyltransferase (1-ACYLGLYCEROL-3-P-ACYLTRANSFER-RXN)
   an acyl-[acyl-carrier protein] + a 1-acyl-sn-glycerol 3-phosphate => a 1,2-diacyl-sn-glycerol 3-phosphate + a soluble [acyl-carrier protein]  (cytosol)
   Genes: c3758

4. CDP-diglyceride synthase (CDPDIGLYSYN-RXN)
   H+ + CTP + a 1,2-diacyl-sn-glycerol 3-phosphate => a CDP-diacylglycerol + diphosphate  (cytosol)
   Genes: c0212

Genes: c3758, c0212, c4430, c3809